A KEGG organism pathway
Organism: Sphingopyxis macrogoltabida EY-1 (Prokaryotes > Bacteria > Alphaproteobacteria > Sphingopyxis)
Derived from the reference map by orthology, which does not show that the pathway is active here.

## Reaction sequence 1
1) D-Fructose 6-phosphate => D-Glucosamine 6-phosphate. L-Glutamine + D-Fructose 6-phosphate <=> L-Glutamate + D-Glucosamine 6-phosphate (R00768, EC 2.6.1.16). Catalysed by glutamine---fructose-6-phosphate transaminase (isomerizing): AN936_09670.
2) D-Glucosamine 6-phosphate <=> alpha-D-Glucosamine 1-phosphate. alpha-D-Glucosamine 1-phosphate <=> D-Glucosamine 6-phosphate (R02060, EC 5.4.2.10). Catalysed by phosphoglucosamine mutase: AN936_09830.
3) alpha-D-Glucosamine 1-phosphate => N-Acetyl-alpha-D-glucosamine 1-phosphate. Acetyl-CoA + alpha-D-Glucosamine 1-phosphate <=> CoA + N-Acetyl-alpha-D-glucosamine 1-phosphate (R05332, EC 2.3.1.157). Catalysed by bifunctional UDP-N-acetylglucosamine pyrophosphorylase / glucosamine-1-phosphate N-acetyltransferase: glmU (AN936_09695).
4) N-Acetyl-alpha-D-glucosamine 1-phosphate => UDP-N-acetyl-alpha-D-glucosamine. UTP + N-Acetyl-alpha-D-glucosamine 1-phosphate <=> Diphosphate + UDP-N-acetyl-alpha-D-glucosamine (R00416, EC 2.7.7.23). Catalysed by bifunctional UDP-N-acetylglucosamine pyrophosphorylase / glucosamine-1-phosphate N-acetyltransferase: glmU.
5) UDP-N-acetyl-alpha-D-glucosamine => UDP-N-acetyl-3-(1-carboxyvinyl)-D-glucosamine. Phosphoenolpyruvate + UDP-N-acetyl-alpha-D-glucosamine <=> UDP-N-acetyl-3-(1-carboxyvinyl)-D-glucosamine + Orthophosphate (R00660, EC 2.5.1.7). Catalysed by UDP-N-acetylglucosamine 1-carboxyvinyltransferase: AN936_03370.
6) UDP-N-acetyl-3-(1-carboxyvinyl)-D-glucosamine => UDP-N-acetylmuramate. UDP-N-acetylmuramate + NAD+ <=> UDP-N-acetyl-3-(1-carboxyvinyl)-D-glucosamine + NADH + H+ (R03191, EC 1.3.1.98). Catalysed by UDP-N-acetylmuramate dehydrogenase: AN936_12620. Alternatively: UDP-N-acetylmuramate + NADP+ <=> UDP-N-acetyl-3-(1-carboxyvinyl)-D-glucosamine + NADPH + H+ (R03192, EC 1.3.1.98). Catalysed by UDP-N-acetylmuramate dehydrogenase: AN936_12620.

## Reaction sequence 2
1) D-Fructose 6-phosphate <=> D-Mannose 6-phosphate. D-Mannose 6-phosphate <=> D-Fructose 6-phosphate (R00772, EC 5.3.1.8). Catalysed by mannose-6-phosphate isomerase: AN936_01670.
2) D-Mannose 6-phosphate <=> D-Mannose 1-phosphate (R01818, EC 5.4.2.8). Catalysed by phosphomannomutase: AN936_20915.
3) D-Mannose 1-phosphate <=> GDP-mannose. GTP + D-Mannose 1-phosphate <=> Diphosphate + GDP-mannose (R00885, EC 2.7.7.13). Catalysed by mannose-1-phosphate guanylyltransferase: AN936_05595, AN936_09915.

## Reaction sequence 3
1) UDP-glucose => UDP-glucuronate. UDP-glucose + H2O + 2 NAD+ <=> UDP-glucuronate + 2 NADH + 2 H+ (R00286, EC 1.1.1.22). Catalysed by UDPglucose 6-dehydrogenase: AN936_19055.
2) UDP-glucuronate <=> UDP-D-galacturonate (R01385, EC 5.1.3.6). Catalysed by UDP-glucuronate 4-epimerase: AN936_18570.

## Reaction sequence 4 (genes listed for only part of it)
1) alpha-D-Glucose => alpha-D-Glucose 6-phosphate. ATP + alpha-D-Glucose <=> ADP + alpha-D-Glucose 6-phosphate (R01786, EC 2.7.1.2). Catalysed by glucokinase: AN936_07150.
2) alpha-D-Glucose 6-phosphate <=> D-Glucose 1-phosphate. Reaction R00959. No gene is listed for this step.
3) D-Glucose 1-phosphate <=> UDP-glucose. UTP + D-Glucose 1-phosphate <=> Diphosphate + UDP-glucose (R00289, EC 2.7.7.9). Catalysed by UTP--glucose-1-phosphate uridylyltransferase: AN936_01195.

## Reaction sequence 5 (genes listed for only part of it)
1) 1,6-Anhydro-N-acetyl-beta-muramate => N-Acetylmuramic acid 6-phosphate. Reaction R12755. No gene is listed for this step.
2) N-Acetylmuramic acid 6-phosphate => N-Acetylmuramate. Reaction R11785. No gene is listed for this step.
3) N-Acetylmuramate => N-Acetylmuramic acid alpha-1-phosphate. N-Acetylmuramate + ATP <=> N-Acetylmuramic acid alpha-1-phosphate + ADP (R11024, EC 2.7.1.221). Catalysed by N-acetylmuramate 1-kinase: AN936_16290.
4) N-Acetylmuramic acid alpha-1-phosphate => UDP-N-acetylmuramate. N-Acetylmuramic acid alpha-1-phosphate + UTP <=> UDP-N-acetylmuramate + Diphosphate (R11025, EC 2.7.7.99). Catalysed by N-acetyl-alpha-D-muramate 1-phosphate uridylyltransferase: AN936_16295.

## Further reactions
UDP-glucose <=> UDP-alpha-D-galactose (R00291, EC 5.1.3.2). Catalysed by UDP-glucose 4-epimerase: AN936_10895.
UDP-N-acetyl-alpha-D-glucosamine <=> UDP-N-acetyl-D-mannosamine (R00420, EC 5.1.3.14). Catalysed by UDP-N-acetylglucosamine 2-epimerase (non-hydrolysing): AN936_18670.
N-Acetyl-D-glucosamine => N-Acetyl-alpha-D-glucosamine 1-phosphate. N-Acetyl-D-glucosamine + ATP <=> N-Acetyl-alpha-D-glucosamine 1-phosphate + ADP (R08968, EC 2.7.1.162, 2.7.1.-). Catalysed by N-acetylmuramate 1-kinase: AN936_16290.
Chitobiose => N-Acetyl-D-glucosamine. Chitobiose + H2O <=> 2 N-Acetyl-D-glucosamine (R00022, EC 3.2.1.52). Catalysed by beta-N-acetylhexosaminidase: AN936_07310.
alpha-D-Glucose 6-phosphate <=> beta-D-Fructose 6-phosphate (R02740, EC 5.3.1.9). Catalysed by glucose-6-phosphate isomerase: AN936_07785.
alpha-D-Glucose 6-phosphate <=> D-Fructose 6-phosphate (R13199, EC 5.3.1.9). Catalysed by glucose-6-phosphate isomerase: AN936_07785.
D-Mannose => D-Mannose 6-phosphate. Protein N(pi)-phospho-L-histidine + D-Mannose <=> Protein histidine + D-Mannose 6-phosphate (R02630, EC 2.7.1.191). Catalysed by mannose PTS system EIIA component: AN936_16650.
D-Fructose => D-Fructose 6-phosphate. ATP + D-Fructose <=> ADP + D-Fructose 6-phosphate (R00760, EC 2.7.1.4). Catalysed by fructokinase: AN936_02490, AN936_04185.

The pathway described above: Amino sugar and nucleotide sugar metabolism - Sphingopyxis macrogoltabida EY-1
KEGG pathway smag00520
Class: Metabolism > Glycan biosynthesis and metabolism

## Modules complete in this genome
UDP-GlcNAc biosynthesis, prokaryotes, Fru-6P => UDP-GlcNAc (M00909)
UDP-MurNAc biosynthesis, Fru-6P => UDP-MurNAc (M00995)
UDP-GlcA/GalA biosynthesis, UDP-Glc => UDP-GlcA => UDP-GalA (M00999)
GDP-Man biosynthesis, Fru-6P => GDP-Man (M01000)
